Alternate Carbon Metabolism in an organism or community that the file does not name
Subsystem of Renz2020 - GEM of Human alveolar macrophage with SARS-CoV-2 (MSBIDynamics/HMPV-Host-VBOF), a genome-scale metabolic model of an organism or community that the file does not name. It holds 25 reactions.
The model file names no subsystems; reactions are grouped by the subsystem or pathway that their identifiers have in BiGG, VMH, KEGG or MetaCyc, so a group may be only a fragment of its pathway.

reaction | equation | compartment | EC | gene rule | PMID
Acetate-CoA ligase (ADP-forming) | ATP + CoA + Propionate (n-C3:0) -> ADP + Phosphate + Propanoyl-CoA | cytoplasm | 6.2.1.13 | - | -
2-methylcitrate synthase | H2O + Oxaloacetate + Propanoyl-CoA -> 2-Methylcitrate + CoA + H+ | cytoplasm | 2.3.3.5 | - | -
Alcohol dehydrogenase (methanol) | Methanol + NAD+ <-> Formaldehyde + H+ + NADH | cytoplasm | 1.1.1.244 | - | -
Alkaline phosphatase | Dihydroxyacetone phosphate + H2O -> Dihydroxyacetone + Phosphate | cytoplasm | 3.1.3.1, 3.1.3.2, 3.1.3.- | - | -
N-acetyl-D-mannosamine kinase | N-Acetyl-D-mannosamine + ATP -> N-Acetyl-D-mannosamine 6-phosphate + ADP + H+ | cytoplasm | 2.7.1.60 | - | -
Deoxyribose-phosphate aldolase | 2-Deoxy-D-ribose 5-phosphate -> Acetaldehyde + Glyceraldehyde 3-phosphate | cytoplasm | 4.1.2.4 | - | -
Aldehyde dehydrogenase (acetaldehyde, NAD) | Acetaldehyde + H2O + NAD+ -> Acetate + 2 H+ + NADH | cytoplasm | 1.2.1.5, 1.2.1.3 | - | -
Aldehyde dehydrogenase (acetaldehyde, NADP) | Acetaldehyde + H2O + NADP+ -> Acetate + 2 H+ + NADPH | cytoplasm | 1.2.1.5, 1.2.1.4, 1.2.1.- | - | -
Glucosamine-6-phosphate deaminase | D-Glucosamine 6-phosphate + H2O -> D-Fructose 6-phosphate + Ammonium | cytoplasm | 3.5.99.6 | - | -
Mannose-6-phosphate isomerase | D-Mannose 6-phosphate <-> D-Fructose 6-phosphate | cytoplasm | 5.3.1.8 | - | -
Glycerol kinase | ATP + Glycerol -> ADP + Glycerol 3-phosphate + H+ | cytoplasm | 2.7.1.30 | - | -
Hexokinase (D-mannose:ATP) | ATP + D-Mannose -> ADP + H+ + D-Mannose 6-phosphate | cytoplasm | 2.7.1.1, 2.7.1.7 | - | -
Phosphomannomutase | D-Mannose 1-phosphate <-> D-Mannose 6-phosphate | cytoplasm | 5.4.2.8 | - | -
Hexokinase (D-fructose:ATP) | ATP + D-Fructose -> ADP + D-Fructose 6-phosphate + H+ | cytoplasm | 2.7.1.1, 2.7.1.4 | - | -
Hydroxypyruvate reductase (NADPH) | H+ + Hydroxypyruvate + NADPH -> (R)-Glycerate + NADP+ | cytoplasm | 1.1.1.81, 1.1.1.79, 1.1.1.- | - | -
Lactaldehyde dehydrogenase | H2O + lald-L + NAD+ -> 2 H+ + lac-L + NADH | cytoplasm | 1.2.1.22 | - | -
Maltodextrin glucosidase (maltotriose) | H2O + Maltotriose -> glc-D + Maltose | cytoplasm | 3.2.1.20 | - | -
Methylmalonyl-CoA decarboxylase | H+ + (S)-Methylmalonyl-CoA -> CO2 + Propanoyl-CoA | cytoplasm | 4.1.1.9, 4.1.1.41 | - | -
Propane-1,2-diol:NADP+ 1-oxidoreductase | H+ + lald-D + NADPH -> (R)-Propane-1,2-diol + NADP+ | cytoplasm | 1.1.1.- | - | -
Phosphopentomutase | Alpha-D-Ribose 1-phosphate <-> Alpha-D-Ribose 5-phosphate | cytoplasm | 5.4.2.7, 5.4.2.-, 5.4.2.2 | - | -
Alpha,alpha-trehalase | H2O + Trehalose -> 2 glc-D | cytoplasm | 3.2.1.28 | - | -
UDPglucose 4-epimerase | UDPglucose <-> UDPgalactose | cytoplasm | 5.1.3.2 | - | -
UDPglucose--hexose-1-phosphate uridylyltransferase | Alpha-D-Galactose 1-phosphate + UDPglucose <-> D-Glucose 1-phosphate + UDPgalactose | cytoplasm | 2.7.7.12 | - | -
Phosphoglucomutase | D-Glucose 1-phosphate <-> D-Glucose 6-phosphate | cytoplasm | 5.4.2.5, 5.4.2.8, 5.4.2.2 | - | -
Xylulokinase | ATP + xylu-D -> ADP + H+ + xu5p-D | cytoplasm | 2.7.1.17 | - | -